Path2Models BMID000000140989: Nicotinate and nicotinamide metabolism
Organism: Salmonella bongori (strain ATCC 43975 / DSM 13772 / NCTC 12419)
20 reactions and 26 genes.
The model assigns no subsystems; reactions are grouped by the KEGG pathway of their KEGG reaction, so a group may be only a fragment of its pathway. Arrows are two-way because the pipeline did not curate directions.

- H(+) + hydrogen peroxide + Iminoaspartate <=> dioxygen + L-aspartate(1-) in the intracellular. L-aspartate:oxygen oxidoreductase (EC 1.4.3.16), encoded by nadB or MetaCyc_GJAH_2369_MONOMER.
- H(+) + H(+) + Iminoaspartate + NADPH <=> L-aspartate(1-) + NADP(+) in the intracellular. L-aspartate:NADP+ oxidoreductase (deaminating) (EC 1.4.1.21), encoded by nadB.
- H(+) + H(+) + NADH(2-) + Iminoaspartate <=> L-aspartate(1-) + NAD(+) in the intracellular. L-aspartate:NAD+ oxidoreductase (deaminating) (EC 1.4.1.21), encoded by nadB.
- H(+) + diphosphate(3-) + AMP + NAD(+) <=> NH4(+) + ATP + deamido-NAD(2-) in the intracellular. deamido-NAD+:ammonia ligase (AMP-forming) (EC 6.3.1.5, 6.3.5.1), encoded by nadE or MetaCyc_GJAH_1183_MONOMER.
- H2O + deamido-NAD(2-) <=> 2 H(+) + AMP + nicotinate beta-D-ribonucleotide in the intracellular. Deamino-NAD+ nucleotidohydrolase (EC 3.6.1.22, 3.6.1.9), encoded by nudC.
- 2 H(+) + 5-phosphoribosyl diphosphate + quinolinate(2-) <=> diphosphate(3-) + CO(2) + nicotinate beta-D-ribonucleotide in the intracellular. Nicotinate-nucleotide:pyrophosphate phosphoribosyltransferase (carboxylating) (EC 2.4.2.19), encoded by nadC or MetaCyc_GJAH_134_MONOMER.
- nicotinate beta-D-ribonucleotide + H2O <=> beta-D-ribosylnicotinate + phosphate in the intracellular. Nicotinate D-ribonucleotide phosphohydrolase (EC 3.1.3.5), encoded by ushA or yfbR or surE or yjjG.
- H(+) + nicotinate + alpha-D-ribose 1-phosphate(2-) <=> beta-D-ribosylnicotinate + phosphate in the intracellular. Nicotinate D-ribonucleoside:orthophosphate ribosyltransferase (EC 2.4.2.1), encoded by deoD.
- H(+) + nicotinate beta-D-ribonucleotide + ATP <=> diphosphate(3-) + deamido-NAD(2-) in the intracellular. ATP:nicotinamide-nucleotide adenylyltransferase (EC 2.7.7.1, 2.7.7.18), encoded by nadD or MetaCyc_GJAH_557_MONOMER.
- H2O + ATP + deamido-NAD(2-) + L-glutamine zwitterion <=> H(+) + diphosphate(3-) + AMP + NAD(+) + L-glutamate in the intracellular. Deamido-NAD+:L-glutamine amido-ligase (AMP-forming) (EC 6.3.1.5, 6.3.5.1), encoded by nadE.
- H2O + NAD(+) <=> 2 H(+) + AMP + beta-nicotinamide D-ribonucleotide in the intracellular. NAD+ phosphohydrolase (EC 3.6.1.22, 3.6.1.9, 6.5.1.2), encoded by nudC or MetaCyc_GJAH_33_MONOMER.
- H(+) + ATP + beta-nicotinamide D-ribonucleotide <=> diphosphate(3-) + NAD(+) in the intracellular. ATP:nicotinamide-nucleotide adenylyltransferase (EC 2.7.7.1, 2.7.7.18), encoded by nadD.
- H(+) + NADP(+) + ADP <=> ATP + NAD(+) in the intracellular. ATP:NAD+ 2'-phosphotransferase (EC 2.7.1.23), encoded by nadK or pntA or pntB or sthA.
- NADPH + NAD(+) <=> NADH(2-) + NADP(+) in the intracellular. NADPH:NAD+ oxidoreductase (EC 1.6.1.1, 1.6.1.2), encoded by sthA or pntA or pntB or nadK or MetaCyc_GJAH_1326_MONOMER.
- H2O + NADP(+) <=> NAD(+) + phosphate in the intracellular. NADP+ 2'-phosphohydrolase (EC 3.1.3.-), no gene assigned.
- H(+) + nicotinate + 5-phosphoribosyl diphosphate <=> diphosphate(3-) + nicotinate beta-D-ribonucleotide in the intracellular. Nicotinate D-ribonucleotide:diphosphate phosphoribosyltransferase (EC 2.4.2.11), encoded by pncB or MetaCyc_GJAH_874_MONOMER.
- H2O + beta-nicotinamide D-ribonucleotide <=> beta-nicotinamide D-riboside + phosphate in the intracellular. Nicotinamide ribonucleotide phosphohydrolase (EC 3.1.3.5), encoded by ushA or yfbR or surE or yjjG or MetaCyc_GJAH_33_MONOMER.
- H(+) + nicotinamide + alpha-D-ribose 1-phosphate(2-) <=> beta-nicotinamide D-riboside + phosphate in the intracellular. N-Ribosylnicotinamide:orthophosphate ribosyltransferase (EC 2.4.2.1), encoded by deoD.
- H2O + nicotinamide <=> NH4(+) + nicotinate in the intracellular. Nicotinamide amidohydrolase (EC 3.5.1.19), encoded by pncA or MetaCyc_GJAH_1166_MONOMER.
- Iminoaspartate + glycerone phosphate <=> 2 H2O + quinolinate(2-) + phosphate in the intracellular. glycerone phosphate:iminosuccinate alkyltransferase (cyclizing) (EC 2.5.1.72), encoded by nadA or MetaCyc_GJAH_663_MONOMER.

Genes: nudC, nadB, MetaCyc_GJAH_2369_MONOMER, nadA, MetaCyc_GJAH_663_MONOMER, nadC, MetaCyc_GJAH_134_MONOMER, ushA, yfbR, surE, yjjG, deoD, nadD, MetaCyc_GJAH_557_MONOMER, nadE, MetaCyc_GJAH_1183_MONOMER, pncB, MetaCyc_GJAH_874_MONOMER, pncA, MetaCyc_GJAH_1166_MONOMER, MetaCyc_GJAH_33_MONOMER, nadK, pntA, pntB, sthA, MetaCyc_GJAH_1326_MONOMER